# De Novo Triacylglycerol Biosynthesis TG(14:1(9Z)/20:0/18:1(9Z)) (SMP0020722, PW021597)

Organism: Homo sapiens
Category: Metabolite Pathway / Metabolic

## Description
A triglyceride (TG, triacylglycerol, TAG, or triacylglyceride) is an ester derived from glycerol and three fatty acids. Triglycerides are the main constituents of body fat in humans and other animals, as well as vegetable fat. They are also present in the blood to enable the bidirectional transference of adipose fat and blood glucose from the liver, and are a major component of human skin oils. (Wikipedia) De novo biosynthesis of triglycerides is also known as the phosphatidic acid pathway, and it is mainly associated with the liver and adipose tissue. All membrane-localized enzymes are coloured dark green in the image. First, dihydroxyacetone phosphate (or glycerone phosphate) from glycolysis is used by the cytosolic enzyme glycerol-3-phosphate dehydrogenase [NAD(+)] to synthesize sn-glycerol 3-phosphate. Second, the mitochondrial outer membrane enzyme glycerol-3-phosphate acyltransferase esterifies an acyl-group to the sn-1 position of sn-glycerol 3-phosphate to form 1-acyl-sn-glycerol 3-phosphate (lysophosphatidic acid or LPA). The next three steps are localized to the endoplasmic reticulum membrane. The enzyme 1-acyl-sn-glycerol-3-phosphate acyltransferase converts LPA into phosphatidic acid (1,2-diacyl-sn-glycerol 3-phosphate) by esterifying an acyl-group to the sn-2 position of the glycerol backbone. Next, magnesium-dependent phosphatidate phosphatase catalyzes the conversion of phosphatidic acid into diacylglycerol. Last, the enzyme diacylglycerol O-acyltransferase synthesizes triacylglycerol from diacylglycerol and a fatty acyl-CoA.

## Steps
1. NADH + Dihydroxyacetone phosphate + Hydrogen Ion => NAD + Glycerol 3-phosphate; enzyme: Glycerol-3-phosphate dehydrogenase [NAD(+)], cytoplasmic (GPD1)
2. Myristoleoyl-CoA + Glycerol 3-phosphate => Coenzyme A + LPA(14:1(9Z)/0:0); enzyme: Glycerol-3-phosphate acyltransferase 1, mitochondrial (GPAM)
3. Eicosanoyl-CoA + LPA(14:1(9Z)/0:0) => Coenzyme A + PA(14:1(9Z)/20:0); enzyme: 1-acyl-sn-glycerol-3-phosphate acyltransferase alpha (AGPAT1)
4. PA(14:1(9Z)/20:0) + Water => DG(14:1(9Z)/20:0/0:0) + Phosphate; enzyme: Phosphatidate phosphatase LPIN1 (LPIN1)
5. DG(14:1(9Z)/20:0/0:0) + Oleoyl-CoA => Coenzyme A + TG(14:1(9Z)/20:0/18:1(9Z)); enzyme: Diacylglycerol O-acyltransferase 1 (DGAT1)

## Linked pathways
Glycolysis via Dihydroxyacetone phosphate

## Proteins
Glycerol-3-phosphate acyltransferase 1, mitochondrial (GPAM, Q9HCL2); Glycerol-3-phosphate dehydrogenase [NAD(+)], cytoplasmic (GPD1, P21695); 1-acyl-sn-glycerol-3-phosphate acyltransferase alpha (AGPAT1, Q99943); Diacylglycerol O-acyltransferase 1 (DGAT1, O75907); Phosphatidate phosphatase LPIN1 (LPIN1, Q14693)

## Metabolites
Coenzyme A; DG(14:1(9Z)/20:0/0:0); Dihydroxyacetone phosphate; Eicosanoyl-CoA; Glycerol 3-phosphate; Hydrogen Ion; LPA(14:1(9Z)/0:0); Myristoleoyl-CoA; NAD; NADH; Oleoyl-CoA; PA(14:1(9Z)/20:0); Phosphate; TG(14:1(9Z)/20:0/18:1(9Z)); Water

## References
PMID 18238778, PMID 21873652, PMID 16214399, PMID 8944226, PMID 24549054, PMID 7772607, PMID 14702039, PMID 17974005